A KEGG organism pathway
Organism: Salmonella enterica subsp. enterica serovar 4,[5],12:i:- 08-1736 (Prokaryotes > Bacteria > Enterobacteria > Salmonella)
Derived from the reference map by orthology, which does not show that the pathway is active here.

Reactions:
Trinitrotoluene => 4-Hydroxylamino-2,6-dinitrotoluene. Trinitrotoluene + 2 NADPH + 2 H+ <=> 4-Hydroxylamino-2,6-dinitrotoluene + 2 NADP+ + H2O (R08014, EC 1.-.-.-). Catalysed by nitroreductase / dihydropteridine reductase: SE451236_08910; N-ethylmaleimide reductase: SE451236_13050.
2,4-Diamino-6-nitrotoluene <=> 2,4-Diamino-6-hydroxylaminotoluene (R08034, EC 1.12.99.6). Catalysed by hydrogenase large subunit: SE451236_13570, SE451236_14875, SE451236_21855; hydrogenase small subunit: SE451236_13575, SE451236_14870, SE451236_21870.
Trinitrotoluene => 4-Hydroxylamino-2,6-dinitrotoluene. Trinitrotoluene + 2 NADH + 2 H+ <=> 4-Hydroxylamino-2,6-dinitrotoluene + 2 NAD+ + H2O (R08017, EC 1.-.-.-). Catalysed by nitroreductase / dihydropteridine reductase: SE451236_08910; N-ethylmaleimide reductase: SE451236_13050.
Trinitrotoluene => 2-Hydroxylamino-4,6-dinitrotoluene. Trinitrotoluene + 2 NADH + 2 H+ <=> 2-Hydroxylamino-4,6-dinitrotoluene + 2 NAD+ + H2O (R08042, EC 1.-.-.-). Catalysed by nitroreductase / dihydropteridine reductase: SE451236_08910; N-ethylmaleimide reductase: SE451236_13050.

Other genes on the map:
SE451236_10405: nitroreductase

This pathway is Nitrotoluene degradation - Salmonella enterica subsp. enterica serovar 4,[5],12:i:- 08-1736.
KEGG pathway seen00633
Class: Metabolism > Xenobiotics biodegradation and metabolism
